Starch and sucrose metabolism in Kluyvera intermedia
Subsystem of 61648.5 (emmamglass/ProbioticsAndWomensHealth), a genome-scale metabolic model of Kluyvera intermedia. It holds 19 reactions and 51 genes.
The model file names no subsystems; reactions are grouped by the subsystem or pathway that their identifiers have in BiGG, VMH, KEGG or MetaCyc, so a group may be only a fragment of its pathway.
The model names genes by KEGG entries, such as lan:Lacal_0669. These are probably homologs, not this organism's own genes.

1. maltose glucohydrolase (rxn32595_c), EC 3.2.1.20
   Maltose + H2O ⇌ 2 ALPHA-D-GLUCOSE  (cytosol)
   Genes: lan:Lacal_0669 or kin:AB182_17085 or sna:Snas_3307 or kin:AB182_19965 or gwc:GWCH70_0704 or gsr:GS3922_12440

2. R06088 (rxn28256_c), EC 3.2.1.20, 3.2.1.26, 3.2.1.48
   H2O + Sucrose ⇌ FRUCTOSE + ALPHA-D-GLUCOSE  (cytosol)
   Genes: lan:Lacal_0669 or kin:AB182_17085 or kin:AB182_14640 or sna:Snas_3307 or kin:AB182_14630 or kin:AB182_19965 or kin:AB182_13645 or gwc:GWCH70_0704 or kin:AB182_29460 or kpj:N559_3834 or gsr:GS3922_12440

3. Maltose-6'-phosphate 6-phosphoglucohydrolase (rxn15075_c), EC 3.2.1.122
   H2O + maltose-6-phosphate ⇌ ALPHA-D-GLUCOSE + 6-O-phosphonato-alpha-D-glucopyranose  (cytosol)
   Genes: kin:AB182_25380 or kin:AB182_05915

4. Alpha,Alpha-Trehalose-6-Phosphate Phosphoglucohydrolase (rxn15073_c), EC 3.2.1.122
   H2O + Trehalose 6-phosphate ⇌ ALPHA-D-GLUCOSE + 6-O-phosphonato-alpha-D-glucopyranose  (cytosol)
   Genes: kin:AB182_25380 or kin:AB182_05915 or kin:AB182_22425

5. Udpglucose:D-Glucose-6-Phosphate 1-Alpha-D-Glucosyltransferase, Nucleus (rxn35505_c), EC 2.4.1.15
   UDP-glucose + 6-O-phosphonato-alpha-D-glucopyranose ⇌ Trehalose 6-phosphate + UDP  (cytosol)
   Genes: kin:AB182_15880

6. R06228 (rxn38812_c), EC 3.1.3.12
   H2O + Trehalose 6-phosphate ⇌ Phosphate + TRHL  (cytosol)
   Genes: kin:AB182_15885 or miz:BAB75_03510

7. Alpha,Alpha-Trehalase (Vacuolar) (rxn30442_c), EC 3.2.1.28
   TRHL + H2O ⇌ 2 D-Glucose  (cytosol)
   Genes: kin:AB182_26720 or kin:AB182_15235

8. D-Glucoside glucohydrolase (rxn06403_c), EC 3.2.1.21
   D-Glucoside + H2O ⇌ ROH + D-Glucose  (cytosol)
   Genes: mfol:DXT68_14260 or now:GBF35_11770 or noa:BKM31_32915 or kin:AB182_07610 or lxy:O159_27230

9. rxn11965 (rxn11965_c), EC 2.7.1.69
   TRHL + Protein N-pros-phosphohistidine ⇌ Trehalose 6-phosphate + Protein histidine  (cytosol)
   Genes: mety:MRY16398_14700 or kin:AB182_22420

10. Protein-N(pai)-phosphohistidine:sugar N(pai)-phosphotransferase (rxn15449_c), EC 2.7.1.69
   Maltose + Protein N-pros-phosphohistidine ⇌ maltose-6-phosphate + Protein histidine  (cytosol)
   Genes: kin:AB182_05920 or mety:MRY16398_14700 or kin:AB182_25375

11. R06212 (rxn15604_c), EC 2.7.1.69
   Sucrose + Protein N-pros-phosphohistidine ⇌ 6-Phosphosucrose + Protein histidine  (cytosol)
   Genes: blab:EYS05_06370 or cac:CA_C0423 or kin:AB182_05725 or lbw:C3V36_13855 or ntm:BTDUT50_02075 or kin:AB182_29455

12. Sucrose-Phosphatase (rxn31919_c), EC 3.1.3.24
   H2O + 6-Phosphosucrose → Phosphate + Sucrose  (cytosol)
   Genes: nwr:E3U44_09995

13. Beta-Fructofuranosidase (rxn30018_c), EC 3.2.1.26
   H2O + 6-Phosphosucrose ⇌ D-glucose-6-phosphate + D-Fructose  (cytosol)
   Genes: kin:AB182_14640 or kin:AB182_14630 or kin:AB182_13645 or kin:AB182_29460 or kpj:N559_3834

14. Hexokinase (rxn38344_c), EC 2.7.1.1, 2.7.1.4
   ATP + FRUCTOSE ⇌ ADP + H+ + 6-O-phosphonato-beta-D-fructofuranose  (cytosol)
   Genes: kin:AB182_29440 or kin:AB182_25835 or kin:AB182_14650 or kin:AB182_13650 or kin:AB182_20010

15. Cellobiose Glucohydrolase (rxn33580_c), EC 3.2.1.21
   CELB + H2O ⇌ 2 beta-D-Glucose  (cytosol)
   Genes: mfol:DXT68_14260 or now:GBF35_11770 or noa:BKM31_32915 or kin:AB182_07610 or lxy:O159_27230

16. beta-D-Glucose 1-phosphate 1,6-phosphomutase (rxn01967_c), EC 5.4.2.6
   beta-D-Glucose 1-phosphate ⇌ beta-D-Glucose 6-phosphate  (cytosol)
   Genes: tbh:Tbon_00840 or sphz:E3D81_08055 or pib:BBD41_12290

17. UDP glucuronic epimerase (rxn38824_c), EC 5.1.3.6
   UDPglucuronate ⇌ UDPgalacturonate  (cytosol)
   Genes: deo:CAY53_10930 or bsh:BSU6051_30870 or kin:AB182_07965

18. 1,4-alpha-D-Glucan:orthophosphate alpha-D-glucosyltransferase (rxn31426_c), EC 2.4.1.1
   Amylose + Glucose-1-phosphate ⇌ Phosphate + Starch  (cytosol)
   Genes: kin:AB182_27290 or kin:AB182_27330 or kin:AB182_27275 or kin:AB182_27325

19. Adenosine Diphosphate Glucose Pyrophosphorylase (rxn19776_c), EC 2.7.7.27
   ATP + Glucose-1-phosphate → ADPglucose + PPi  (cytosol)
   Genes: kin:AB182_27280

Genes: lan:Lacal_0669, kin:AB182_17085, sna:Snas_3307, kin:AB182_19965, gwc:GWCH70_0704, gsr:GS3922_12440, kin:AB182_14640, kin:AB182_14630, kin:AB182_13645, kin:AB182_29460, kpj:N559_3834, kin:AB182_05920, mety:MRY16398_14700, kin:AB182_25375, blab:EYS05_06370, cac:CA_C0423, kin:AB182_05725, lbw:C3V36_13855, ntm:BTDUT50_02075, kin:AB182_29455, nwr:E3U44_09995, mfol:DXT68_14260, now:GBF35_11770, noa:BKM31_32915, kin:AB182_07610, lxy:O159_27230, kin:AB182_29440, kin:AB182_25835, kin:AB182_14650, kin:AB182_13650, kin:AB182_20010, kin:AB182_15880, kin:AB182_25380, kin:AB182_05915, kin:AB182_22425, tbh:Tbon_00840, sphz:E3D81_08055, pib:BBD41_12290, kin:AB182_26720, kin:AB182_15235, kin:AB182_15885, miz:BAB75_03510, deo:CAY53_10930, bsh:BSU6051_30870, kin:AB182_07965, kin:AB182_22420, kin:AB182_27290, kin:AB182_27330, kin:AB182_27275, kin:AB182_27325, kin:AB182_27280